# Polyketide sugar unit biosynthesis - Pseudomonas sp. TCU-HL1
KEGG pathway pset00523
Organism: Pseudomonas sp. TCU-HL1 (Prokaryotes > Bacteria > other Gammaproteobacteria > Pseudomonas)
Derived from the reference map by orthology, which does not show that the pathway is active here.
Class: Metabolism > Metabolism of terpenoids and polyketides

[dTDP-L-Rha biosynthesis, Glc-1P => dTDP-L-Rha (module M00793, complete in this genome)]
(1) D-Glucose 1-phosphate => dTDP-glucose. dTTP + D-Glucose 1-phosphate <=> Diphosphate + dTDP-glucose (R02328, EC 2.7.7.24). Catalysed by glucose-1-phosphate thymidylyltransferase: THL1_5440, THL1_616.
(2) dTDP-glucose => dTDP-4-oxo-6-deoxy-D-glucose. dTDP-glucose <=> dTDP-4-oxo-6-deoxy-D-glucose + H2O (R06513, EC 4.2.1.46). Catalysed by dTDP-glucose 4,6-dehydratase: THL1_5439, THL1_615.
(3) dTDP-4-oxo-6-deoxy-D-glucose <=> dTDP-4-dehydro-beta-L-rhamnose (R06514, EC 5.1.3.13). Catalysed by dTDP-4-dehydrorhamnose 3,5-epimerase: THL1_5441, THL1_617.
(4) dTDP-4-dehydro-beta-L-rhamnose => dTDP-L-rhamnose. dTDP-L-rhamnose + NADP+ <=> dTDP-4-dehydro-beta-L-rhamnose + NADPH + H+ (R02777, EC 1.1.1.133). Catalysed by dTDP-4-dehydrorhamnose reductase: THL1_5442, THL1_618, THL1_756.

[Compounds on the reference map, across all species]
D-Glucose 1-phosphate; dTDP-4-dehydro-beta-L-rhamnose; dTDP-glucose; dTDP-6-deoxy-beta-L-talose; dTDP-L-rhamnose; dTDP-4-amino-4,6-dideoxy-D-glucose; dTDP-D-glucuronate; dTDP-3,4-dioxo-2,6-dideoxy-D-glucose; dTDP-D-fucose; dTDP-4-dimethylamino-4,6-dideoxy-5-C-methyl-D-allose; dTDP-4-oxo-5-C-methyl-L-rhamnose; dTDP-4-amino-4,6-dideoxy-5-C-methyl-D-allose; dTDP-4-oxo-6-deoxy-D-glucose; dTDP-3-oxo-6-deoxy-D-glucose; dTDP-3-oxo-4,6-dideoxy-D-glucose; dTDP-3-amino-3,4,6-trideoxy-D-glucose; dTDP-D-desosamine; dTDP-6-deoxy-D-allose; dTDP-3-methyl-4-oxo-2,6-dideoxy-L-allose; dTDP-L-mycarose; Maltol; dTDP-L-megosamine; dTDP-L-olivose; dTDP-L-oleandrose; dTDP-4-oxo-2,6-dideoxy-D-glucose; dTDP-3-amino-3,6-dideoxy-D-glucose; dTDP-4-oxo-6-deoxy-D-allose; dTDP-4-oxo-2,6-dideoxy-L-mannose; dTDP-4-oxo-2,6-dideoxy-D-allose; dTDP-D-mycaminose; dTDP-3-amino-2,3,6-trideoxy-4-keto-D-glucose; dTDP-5-dimethyl-L-lyxose; dTDP-3-oxo-2,6-dideoxy-D-glucose; dTDP-2,6-dideoxy-D-kanosamine; dTDP-D-angolosamine; dTDP-4-oxo-2,3,6-trideoxy-D-glucose; dTDP-4-amino-2,3,4,6-tetradeoxy-D-glucose; dTDP-D-forosamine; dTDP-3-methyl-4-oxo-2,6-dideoxy-D-glucose; dTDP-3-amino-3,6-dideoxy-alpha-D-galactopyranose; dTDP-3-dimethylamino-3,6-dideoxy-alpha-D-galactopyranose; dTDP-3-dehydro-6-deoxy-alpha-D-galactopyranose; dTDP-3-acetamido-3,6-dideoxy-alpha-D-galactopyranose; dTDP-alpha-D-fucofuranose; dTDP-3-O-methyl-4-oxo-2,6-dideoxy-L-mannose; dTDP-3-N,N-dimethylamino-2,3,6-trideoxy-4-keto-D-glucose; dTDP-3-N,N-dimethylamino-4-oxo-2,3,6-trideoxy-L-allose; dTDP-4-hydroxyamino-4,6-dideoxy-alpha-D-glucose; dTDP-4-deoxy-4-thio-alpha-D-digitoxose; dTDP-3-O-methyl-beta-L-rhamnose; dTDP-4-oxo-alpha-D-xylose; dTDP-4-oxo-2-deoxy-alpha-D-pentos-2-ene; dTDP-4-oxo-2-deoxy-beta-L-xylose; dTDP-4-amino-2,4-dideoxy-beta-L-xylose; dTDP-4-methylamino-2,4-dideoxy-beta-L-xylose; dTDP-4-ethylamino-3-O-methyl-2,4-dideoxy-L-threo-pentopyranose; dTDP-3-methyl-4-oxo-alpha-D-ribopyranose; dTDP-madurosamine

[Modules complete in this genome]
dTDP-L-Rha biosynthesis, Glc-1P => dTDP-L-Rha (M00793)

[Related pathways]
Novobiocin biosynthesis; Amino sugar and nucleotide sugar metabolism; Streptomycin biosynthesis
